De Novo Triacylglycerol Biosynthesis TG(18:1(9Z)/18:4(6Z,9Z,12Z,15Z)/22:4(7Z,10Z,13Z,16Z)) (SMP0022490, PW023365)

Organism: Homo sapiens
Category: Metabolite Pathway / Metabolic

Summary
A triglyceride (TG, triacylglycerol, TAG, or triacylglyceride) is an ester derived from glycerol and three fatty acids. Triglycerides are the main constituents of body fat in humans and other animals, as well as vegetable fat. They are also present in the blood to enable the bidirectional transference of adipose fat and blood glucose from the liver, and are a major component of human skin oils. (Wikipedia) De novo biosynthesis of triglycerides is also known as the phosphatidic acid pathway, and it is mainly associated with the liver and adipose tissue. All membrane-localized enzymes are coloured dark green in the image. First, dihydroxyacetone phosphate (or glycerone phosphate) from glycolysis is used by the cytosolic enzyme glycerol-3-phosphate dehydrogenase [NAD(+)] to synthesize sn-glycerol 3-phosphate. Second, the mitochondrial outer membrane enzyme glycerol-3-phosphate acyltransferase esterifies an acyl-group to the sn-1 position of sn-glycerol 3-phosphate to form 1-acyl-sn-glycerol 3-phosphate (lysophosphatidic acid or LPA). The next three steps are localized to the endoplasmic reticulum membrane. The enzyme 1-acyl-sn-glycerol-3-phosphate acyltransferase converts LPA into phosphatidic acid (1,2-diacyl-sn-glycerol 3-phosphate) by esterifying an acyl-group to the sn-2 position of the glycerol backbone. Next, magnesium-dependent phosphatidate phosphatase catalyzes the conversion of phosphatidic acid into diacylglycerol. Last, the enzyme diacylglycerol O-acyltransferase synthesizes triacylglycerol from diacylglycerol and a fatty acyl-CoA.

Steps
1. NADH + Dihydroxyacetone phosphate + Hydrogen Ion => NAD + Glycerol 3-phosphate; enzyme: Glycerol-3-phosphate dehydrogenase [NAD(+)], cytoplasmic (GPD1)
2. Oleoyl-CoA + Glycerol 3-phosphate => Coenzyme A + LPA(18:1(9Z)/0:0); enzyme: Glycerol-3-phosphate acyltransferase 1, mitochondrial (GPAM)
3. LPA(18:1(9Z)/0:0) + Stearidonoyl-CoA => Coenzyme A + PA(18:1(9Z)/18:4(6Z,9Z,12Z,15Z)); enzyme: 1-acyl-sn-glycerol-3-phosphate acyltransferase alpha (AGPAT1)
4. Water + PA(18:1(9Z)/18:4(6Z,9Z,12Z,15Z)) => DG(18:1(9Z)/18:4(6Z,9Z,12Z,15Z)/0:0) + Phosphate; enzyme: Phosphatidate phosphatase LPIN1 (LPIN1)
5. DG(18:1(9Z)/18:4(6Z,9Z,12Z,15Z)/0:0) + Adrenoyl-CoA => Coenzyme A + TG(18:1(9Z)/18:4(6Z,9Z,12Z,15Z)/22:4(7Z,10Z,13Z,16Z)); enzyme: Diacylglycerol O-acyltransferase 1 (DGAT1)

Linked pathways
Glycolysis via Dihydroxyacetone phosphate

Proteins
Glycerol-3-phosphate acyltransferase 1, mitochondrial (GPAM, Q9HCL2); Glycerol-3-phosphate dehydrogenase [NAD(+)], cytoplasmic (GPD1, P21695); 1-acyl-sn-glycerol-3-phosphate acyltransferase alpha (AGPAT1, Q99943); Diacylglycerol O-acyltransferase 1 (DGAT1, O75907); Phosphatidate phosphatase LPIN1 (LPIN1, Q14693)

Metabolites
Adrenoyl-CoA; Coenzyme A; DG(18:1(9Z)/18:4(6Z,9Z,12Z,15Z)/0:0); Dihydroxyacetone phosphate; Glycerol 3-phosphate; Hydrogen Ion; LPA(18:1(9Z)/0:0); NAD; NADH; Oleoyl-CoA; PA(18:1(9Z)/18:4(6Z,9Z,12Z,15Z)); Phosphate; Stearidonoyl-CoA; TG(18:1(9Z)/18:4(6Z,9Z,12Z,15Z)/22:4(7Z,10Z,13Z,16Z)); Water

References
PMID 18238778, PMID 21873652, PMID 16214399, PMID 8944226, PMID 24549054, PMID 7772607, PMID 14702039, PMID 17974005